Tyrosine metabolism in Segatella maculosa OT 289
Subsystem of 999422.3 (emmamglass/ProbioticsAndWomensHealth), a genome-scale metabolic model of Segatella maculosa OT 289. It holds 5 reactions and 2 genes.
The model file names no subsystems; reactions are grouped by the subsystem or pathway that their identifiers have in BiGG, VMH, KEGG or MetaCyc, so a group may be only a fragment of its pathway.
The model names genes by KEGG entries, such as bfb:VU15_18020. These are probably homologs, not this organism's own genes.

1. 5-carboxymethyl-2-hydroxymuconic-semialdehyde:NAD+ oxidoreductase, EC 1.1.1.312, 1.2.1.45, 1.2.1.60
   5-Carboxymethyl-2-hydroxymuconic semialdehyde + H2O + NAD ⇌ 5-Carboxymethyl-2-hydroxymuconate + NADH + 2 H+  (cytosol)
   Genes: ag:BAA97119

2. 5-Carboxymethyl-2-hydroxymuconic-semialdehyde:NADP+ oxidoreductase, EC 1.1.1.312, 1.2.1.45
   H2O + NADP + 5-Carboxymethyl-2-hydroxymuconic semialdehyde ⇌ NADPH + 2 H+ + 5-Carboxymethyl-2-hydroxymuconate  (cytosol)
   Genes: ag:BAA97119

3. 3-Fumarylpyruvate Fumarylhydrolase, EC 3.7.1.-, 3.7.1.20, 3.7.1.5
   3-Fumarylpyruvate + H2O → Pyruvate + H+ + Fumarate  (cytosol)
   Genes: bfb:VU15_18020

4. 4-Hydroxyphenylpyruvate:oxygen oxidoreductase (decarboxylating), EC 1.2.3.13
   2 p-hydroxyphenylpyruvate + O2 → 2 4-Hydroxyphenylacetate + 2 CO2  (cytosol)

5. L-Tyrosine Phenol-Lyase (Deaminating; Pyruvate-Forming), EC 4.1.99.2
   H2O + L-Tyrosine → Phenol + NH3 + Pyruvate  (cytosol)